iMF217_v2 (mfondi/CDKL5_recombinant_production): Histidine metabolism
Organism: an organism or community that the file does not name
15 reactions and 13 genes.
The model file names no subsystems; reactions are grouped by the subsystem or pathway that their identifiers have in BiGG, VMH, KEGG or MetaCyc, so a group may be only a fragment of its pathway.

- H2O + L-histidinol-phosphate => Phosphate + H+ + L-Histidinol in the cytosol. L-Histidinol-phosphate phosphohydrolase (EC 3.1.3.15), encoded by PSHA_RS17195. KEGG_RID:R03013
- NAD + L-Histidinol <=> NADH + H+ + L-Histidinal in the cytosol. L-Histidinol:NAD+ oxidoreductase (EC 1.1.1.23), encoded by PSHA_RS17205. KEGG_RID:R03012
PROTEIN_CLASS:1.1.1.23
- H2O + NAD + L-Histidinal <=> NADH + 2 H+ + L-Histidine in the cytosol. L-Histidinal:NAD+ oxidoreductase (EC 1.1.1.23), encoded by PSHA_RS17205. KEGG_RID:R01163
PROTEIN_CLASS:1.1.1.23
- L-Histidine <=> NH3 + Urocanate in the cytosol. L-Histidine ammonia-lyase (EC 4.3.1.3), encoded by PSHA_RS13475. KEGG_RID:R01168
PROTEIN_CLASS:4.3.1.3
- 4-Imidazolone-5-propanoate <=> H2O + Urocanate in the cytosol. 4,5-Dihydro-4-oxo-5-imidazolepropanoate hydro-lyase (EC 4.2.1.49), encoded by PSHA_RS13470. KEGG_RID:R02914
PROTEIN_CLASS:4.2.1.49
- H2O + NAD + Imidazole acetaldehyde <=> NADH + 2 H+ + 4-Imidazoleacetate in the cytosol. Imidazole acetaldehyde:NAD+ oxidoreductase (EC 1.2.1.3), encoded by PSHA_RS15910. KEGG_RID:R04065
PROTEIN_CLASS:1.2.1.3
- H2O + Phosphoribosyl-ATP => PPi + Phosphoribosyl-AMP in the cytosol. Phosphoribosyl-ATP pyrophosphohydrolase (EC 3.6.1.31), encoded by PSHA_RS17160. KEGG_RID:R04035
- H2O + Phosphoribosyl-AMP <=> phosphoribosylformiminoaicar-phosphate in the cytosol. 1-(5-phospho-D-ribosyl)-AMP 1,6-hydrolase (EC 3.5.4.19), encoded by PSHA_RS17160. KEGG_RID:R04037
- phosphoribosylformiminoaicar-phosphate <=> phosphoribulosylformimino-AICAR-phosphate in the cytosol. N-(5'-Phospho-D-ribosylformimino)-5-amino-1- (EC 5.3.1.16), encoded by PSHA_RS17185. KEGG_RID:R04640
- L-Glutamine + phosphoribulosylformimino-AICAR-phosphate => L-Glutamate + H+ + D-erythro-imidazol-glycerol-phosphate + AICAR in the cytosol. Imidazole-glycerol-3-phosphate synthase (EC 2.4.2.-, 4.1.3.-, 4.3.2.10), encoded by PSHA_RS17190 and PSHA_RS17165. KEGG_RID:R04558
- H2O + N-Formimino-L-glutamate <=> L-Glutamate + Formamide in the cytosol. N-Formimino-L-glutamate formiminohydrolase (EC 3.5.3.8), encoded by PSHA_RS13450. KEGG_RID:R02285
PROTEIN_CLASS:3.5.3.8
- 2-Oxoglutarate + L-histidinol-phosphate <=> L-Glutamate + imidazole acetol-phosphate in the cytosol. 5-Amino-2-oxopentanoate:2-oxoglutarate aminotransferase (EC 2.6.1.9), encoded by PSHA_RS17200. KEGG_RID:R03243
- D-erythro-imidazol-glycerol-phosphate => H2O + imidazole acetol-phosphate in the cytosol. D-erythro-1-(Imidazol-4-yl)glycerol 3-phosphate hydro-lyase (EC 4.2.1.19), encoded by PSHA_RS17195. KEGG_RID:R03457
- H2O + 4-Imidazolone-5-propanoate => N-Formimino-L-glutamate in the cytosol. 4-imidazolone-5-propanoate amidohydrolase (EC 3.5.2.7), encoded by PSHA_RS13460. KEGG_RID:R02288
PROTEIN_CLASS:3.5.2.7
- PPi + Phosphoribosyl-ATP <=> ATP + PRPP in the cytosol. 1-(5-Phospho-D-ribosyl)-ATP:pyrophosphate phosphoribosyl-transferase (EC 2.4.2.17), encoded by PSHA_RS17210. KEGG_RID:R01071